Stickland Reaction in an organism or community that the file does not name
Subsystem of P2_D9 (Mvgnu/glyclact), a genome-scale metabolic model of an organism or community that the file does not name. It holds 4 reactions and 2 genes.
The model file names no subsystems; reactions are grouped by the subsystem or pathway that their identifiers have in BiGG, VMH, KEGG or MetaCyc, so a group may be only a fragment of its pathway.

1. D-alanine transaminase (ALATA_D), EC 2.6.1.21
   2-Oxoglutarate + D-Alanine <-> D-Glutamate + Pyruvate  (cytosol)
   Genes: EIOIGFPH_00612 or EIOIGFPH_01658

2. PIBT
   Isobutyryl-CoA + Phosphate -> Coenzyme A + Isobutanoylphosphate  (cytosol)

3. SR3
   ADP + H+ + Isobutanoylphosphate -> ATP + Isobutyric acid  (cytosol)

4. SR5
   Glycine betaine + Phosphate + Reduced thioredoxin + H+ -> Acetyl phosphate + H2O + Trimethylamine + Oxidized thioredoxin  (cytosol)